Vitamin B6 metabolism in Salmonella bongori NCTC 12419
Subsystem of AGORA2 Salmonella bongori NCTC 12419, a genome-scale metabolic model of Salmonella bongori NCTC 12419, version 2.01. It holds 13 reactions and 10 genes.

reaction | equation | compartment | EC | gene rule | PMID
E4PD: Erythrose 4-phosphate dehydrogenase | D-Erythrose 4-phosphate + Water + Nicotinamide adenine dinucleotide <=> 4-Phospho-D-erythronate + 2 proton + Nicotinamide adenine dinucleotide - reduced | cytosol | 1.2.1.72 | gapA [SBG_RS05920] or epd [SBG_RS13785] | -
PERD: Erythronate 4-phosphate (4per) dehydrogenase | 4-Phospho-D-erythronate + Nicotinamide adenine dinucleotide <=> proton + Nicotinamide adenine dinucleotide - reduced + 2-Oxo-3-hydroxy-4-phosphobutanoate | cytosol | 1.1.1.290 | pdxB [SBG_RS11050] | -
OHPBAT: O-Phospho-4-hydroxy-L-threonine:2-oxoglutarate aminotransferase | L-glutamate + 2-Oxo-3-hydroxy-4-phosphobutanoate <=> 2-Oxoglutarate + O-Phospho-4-hydroxy-L-threonine | cytosol | 2.6.1.52 | serC [SBG_RS04350] | -
4HTHRS: 4-Hydroxy-L-threonine synthase | Water + O-Phospho-4-hydroxy-L-threonine => 4-Hydroxy-L-threonine + hydrogenphosphate | cytosol | 4.2.3.1 | thrC [SBG_RS00025] | -
PHTHRDH: NAD-dependent threonine 4-phosphate dehydrogenase | Nicotinamide adenine dinucleotide + O-Phospho-4-hydroxy-L-threonine <=> 2-Amino-3-oxo-4-phosphonooxybutyrate + proton + Nicotinamide adenine dinucleotide - reduced | cytosol | 1.1.1.262 | pdxA [SBG_RS00400] | -
PDX5PSYN: pyridoxine 5-phosphate synthase | 3-Amino-2-oxopropyl phosphate + 1-deoxy-D-xylulose 5-phosphate => 2 Water + proton + Pyridoxine 5-phosphate + hydrogenphosphate | cytosol | 2.6.99.2 | pdxJ [SBG_RS12085] | -
PDX5PO: Pyridoxine 5-Phosphate Oxidase | O2 + Pyridoxine 5-phosphate => Hydrogen peroxide + Pyridoxal 5-phosphate | cytosol | 1.4.3.5 | pdxH [SBG_RS06605] | -
PDX5PO2: pyridoxine 5-phosphate oxidase (anaerboic | Nicotinamide adenine dinucleotide + Pyridoxine 5-phosphate => proton + Nicotinamide adenine dinucleotide - reduced + Pyridoxal 5-phosphate | cytosol | 1.4.3.5 | - | -
PLPS: Pyridoxine biosynthesis glutamine amidotransferase | Glyceraldehyde 3-phosphate + L-glutamine + D-ribulose 5-phosphate(2-) => L-glutamate + 3 Water + proton + hydrogenphosphate + Pyridoxal 5-phosphate | cytosol | 2.4.2.- | - | -
PYDAMK: Pyridoxamine Kinase | ATP + Pyridoxamine => ADP + proton + Pyridoxamine 5-phosphate | cytosol | 2.7.1.35 | pdxY [SBG_RS06615] or pdxK [SBG_RS11500] | -
PYAM5POr: Pyridoxamine 5-Phosphate Oxidase | Water + O2 + Pyridoxamine 5-phosphate => Hydrogen peroxide + Ammonium + Pyridoxal 5-phosphate | cytosol | 1.4.3.5 | pdxH [SBG_RS06605] | -
PYDXK: Pyridoxal Kinase | ATP + Pyridoxal => ADP + proton + Pyridoxal 5-phosphate | cytosol | 2.7.1.35 | pdxK [SBG_RS11500] or pdxY [SBG_RS06615] | -
PYDXNK: Pyridoxine Kinase | ATP + Pyridoxine => ADP + proton + Pyridoxine 5-phosphate | cytosol | 2.7.1.35 | pdxY [SBG_RS06615] or pdxK [SBG_RS11500] | -

Genes: thrC, gapA, epd, serC, pdxH, pdxJ, pdxB, pdxA, pdxY, pdxK